One subsystem of 176279.9 (emmamglass/PATHGENN), a genome-scale metabolic model of Staphylococcus epidermidis RP62A: 39 reactions and 17 genes.
The model file names no subsystems; reactions are grouped by the subsystem or pathway that their identifiers have in BiGG, VMH, KEGG or MetaCyc, so a group may be only a fragment of its pathway.
The model names genes by KEGG entries, such as ser:SERP1088. These are probably homologs, not this organism's own genes.

1. ACCOACr, EC 6.4.1.2
   ATP + Acetyl-CoA + H2CO3 => ADP + Phosphate + Malonyl-CoA + H+  (cytosol)
   Genes: ser:SERP1088 or ser:SERP1263 or ser:SERP1264 or ser:SERP1169 or ser:SERP1087 or ser:SERP1170

2. FabD, EC 2.3.1.39, 2.3.1.85, 2.3.1.86
   ACP + H+ + Malonyl-CoA <=> Malonyl-acyl-carrierprotein- + CoA  (cytosol)
   Genes: ser:SERP0796

3. 3-oxo-hexanoyl-[acyl-carrier protein] synthase, EC 2.3.1.179, 2.3.1.180, 2.3.1.41
   Butyryl-ACP + Malonyl-acyl-carrierprotein- <=> CO2 + 3-Oxohexanoyl-[acp] + ACP  (cytosol)
   Genes: ser:SERP0568

4. 3-Hydroxyhexanoyl-[Acyl-Carrier Protein] Reductase, EC 1.1.1.100, 2.3.1.85, 2.3.1.86
   D-3-Hydroxyhexanoyl-[acp] + NADP <=> 3-Oxohexanoyl-[acp] + NADPH  (cytosol)
   Genes: ser:SERP0797 or jeo:JMA_07160 or mfun:GXM21_03100 or ftr:NE061598_06615 or ser:SERP0847 or ser:SERP0201

5. 3-oxoacyl-[acyl-carrier-protein] synthase, EC 2.3.1.179, 2.3.1.180, 2.3.1.41
   Myristoyl-ACP + Malonyl-acyl-carrierprotein- <=> CO2 + 3-oxohexadecanoyl-acp + ACP  (cytosol)
   Genes: ser:SERP0568

6. (3R)-3-Hydroxypalmitoyl-[acyl-carrier-protein]:NADP+ oxidoreductase, EC 1.1.1.100, 2.3.1.85, 2.3.1.86
   R-3-hydroxypalmitoyl-acyl-carrierprotein- + NADP + 2 H+ <=> 3-oxohexadecanoyl-acp + NADPH  (cytosol)
   Genes: ser:SERP0797 or jeo:JMA_07160 or mfun:GXM21_03100 or ftr:NE061598_06615 or ser:SERP0847 or ser:SERP0201

7. 3-oxo-decanoyl-[acyl-carrier protein] synthase, EC 2.3.1.179, 2.3.1.180, 2.3.1.41
   Octanoyl-ACP + Malonyl-acyl-carrierprotein- <=> CO2 + 3-oxodecanoyl-acp + ACP  (cytosol)
   Genes: ser:SERP0568

8. (3R)-3-Hydroxydecanoyl-[acyl-carrier-protein]:NADP+ oxidoreductase, EC 1.1.1.100, 2.3.1.85, 2.3.1.86
   (R)-3-Hydroxydecanoyl-[acyl-carrier protein] + NADP <=> 3-oxodecanoyl-acp + NADPH + H+  (cytosol)
   Genes: ser:SERP0797 or jeo:JMA_07160 or mfun:GXM21_03100 or ftr:NE061598_06615 or ser:SERP0847 or ser:SERP0201

9. Beta-Ketoacyl-Acp Synthetase, EC 2.3.1.179, 2.3.1.180, 2.3.1.41
   Dodecanoyl-ACP + Malonyl-acyl-carrierprotein- <=> CO2 + 3-oxotetradecanoyl-acp + ACP  (cytosol)
   Genes: ser:SERP0568

10. 3-Oxo-Meristoyl-[Acyl-Carrier Protein] Reductase, EC 1.1.1.100, 2.3.1.85, 2.3.1.86
   HMA + NADP <=> 3-oxotetradecanoyl-acp + NADPH  (cytosol)
   Genes: ser:SERP0797 or jeo:JMA_07160 or mfun:GXM21_03100 or ftr:NE061598_06615 or ser:SERP0847 or ser:SERP0201

11. 3-oxo-octanoyl-[acyl-carrier protein] synthase, EC 2.3.1.179, 2.3.1.180, 2.3.1.41
   H+ + Hexanoyl-ACP + Malonyl-acyl-carrierprotein- <=> CO2 + 3-oxooctanoyl-acp + ACP  (cytosol)
   Genes: ser:SERP0568

12. (3R)-3-Hydroxyoctanoyl-[acyl-carrier-protein]:NADP+ oxidoreductase, EC 1.1.1.100, 2.3.1.85, 2.3.1.86
   (R)-3-Hydroxyoctanoyl-[acyl-carrier protein] + NADP <=> 3-oxooctanoyl-acp + NADPH + H+  (cytosol)
   Genes: ser:SERP0797 or jeo:JMA_07160 or mfun:GXM21_03100 or ftr:NE061598_06615 or ser:SERP0847 or ser:SERP0201

13. Acetoacetyl-[Acyl-Carrier Protein] Synthase, EC 2.3.1.179, 2.3.1.180, 2.3.1.41
   Acetyl-ACP + Malonyl-acyl-carrierprotein- <=> CO2 + Acetoacetyl-ACP + ACP  (cytosol)
   Genes: ser:SERP0568

14. (3R)-3-Hydroxybutanoyl-[acyl-carrier protein]:NADP+ oxidoreductase, EC 1.1.1.100, 2.3.1.85, 2.3.1.86
   (R)-3-Hydroxybutanoyl-[acyl-carrier protein] + NADP <=> Acetoacetyl-ACP + NADPH  (cytosol)
   Genes: ser:SERP0797 or jeo:JMA_07160 or mfun:GXM21_03100 or ftr:NE061598_06615 or ser:SERP0847 or ser:SERP0201

15. 3-oxo-dodecanoyl-[acyl-carrier protein] synthase, EC 2.3.1.179, 2.3.1.180, 2.3.1.41
   Decanoyl-ACP + Malonyl-acyl-carrierprotein- <=> CO2 + 3-oxododecanoyl-acp + ACP  (cytosol)
   Genes: ser:SERP0568

16. 3-Oxo-Dodecanoyl-[Acyl-Carrier Protein] Reductase, EC 1.1.1.100, 2.3.1.85, 2.3.1.86
   D-3-Hydroxydodecanoyl-[acp] + NADP <=> 3-oxododecanoyl-acp + NADPH  (cytosol)
   Genes: ser:SERP0797 or jeo:JMA_07160 or mfun:GXM21_03100 or ftr:NE061598_06615 or ser:SERP0847 or ser:SERP0201

17. 3-Oxoacyl-[Acyl-Carrier-Protein] Synthase Homolog, EC 2.3.1.-, 2.3.1.179, 2.3.1.41
   H+ + hexadecanoyl-acp + Malonyl-acyl-carrierprotein- <=> 3-Oxostearoyl-[acp] + CO2 + ACP  (cytosol)
   Genes: ser:SERP0568

18. C-acyltransferase(decarboxylating, oxoacyl- and enoyl-reducing), EC 1.3.1.9, 2.3.1.86
   Myristoyl-ACP + NAD <=> (2E)-Tetradecenoyl-[acp] + NADH + 2 H+  (cytosol)
   Genes: ser:SERP0601

19. C-acyltransferase(decarboxylating, oxoacyl- and enoyl-reducing and, EC 1.3.1.10, 2.3.1.85
   NADP + Myristoyl-ACP <=> NADPH + 2 H+ + (2E)-Tetradecenoyl-[acp]  (cytosol)
   Genes: ser:SERP0601

20. Fatty-Acid Synthase, EC 2.3.1.85, 2.3.1.86, 4.2.1.59
   HMA <=> H2O + (2E)-Tetradecenoyl-[acp]  (cytosol)
   Genes: ser:SERP1705

21. Fatty-Acid Synthase, EC 2.3.1.85, 2.3.1.86, 4.2.1.58
   (R)-3-Hydroxyoctanoyl-[acyl-carrier protein] <=> H2O + (2E)-Octenoyl-[acp]  (cytosol)
   Genes: ser:SERP1705

22. Enoyl-[Acyl-Carrier-Protein] Reductase (Nadph) (N-C8:0), EC 1.3.1.10, 1.3.1.39, 2.3.1.85
   (2E)-Octenoyl-[acp] + NADPH + H+ <=> Octanoyl-ACP + NADP  (cytosol)
   Genes: ser:SERP0601

23. Trans Oct-2-Enoyl-[Acp] Reductase, EC 1.3.1.9, 2.3.1.86
   NAD + Octanoyl-ACP <=> NADH + H+ + (2E)-Octenoyl-[acp]  (cytosol)
   Genes: ser:SERP0601

24. Fatty-Acid Synthase, EC 2.3.1.85, 2.3.1.86, 4.2.1.58
   D-3-Hydroxyhexanoyl-[acp] <=> H2O + (2E)-Hexenoyl-[acp]  (cytosol)
   Genes: ser:SERP1705

25. Enoyl-[Acyl-Carrier-Protein] Reductase (Nadph) (N-C6:0), EC 1.3.1.10, 1.3.1.39, 2.3.1.85
   (2E)-Hexenoyl-[acp] + NADPH + H+ <=> Hexanoyl-ACP + NADP  (cytosol)
   Genes: ser:SERP0601

26. Trans Hex-2-Enoyl-[Acp]-Reductase, EC 1.3.1.9, 2.3.1.86
   NAD + Hexanoyl-ACP <=> NADH + H+ + (2E)-Hexenoyl-[acp]  (cytosol)
   Genes: ser:SERP0601

27. Fatty-Acid Synthase, EC 2.3.1.85, 2.3.1.86, 4.2.1.58
   (R)-3-Hydroxydecanoyl-[acyl-carrier protein] <=> H2O + H+ + (2E)-Decenoyl-[acp]  (cytosol)
   Genes: ser:SERP1705

28. 2enoyl-acp reductase (c10:0), EC 1.3.1.9, 2.3.1.86
   Decanoyl-ACP + NAD <=> (2E)-Decenoyl-[acp] + NADH + 2 H+  (cytosol)
   Genes: ser:SERP0601

29. Enoyl-[Acyl-Carrier-Protein] Reductase (Nadph) (N-C10:0), EC 1.3.1.10, 2.3.1.85
   NADPH + 2 H+ + (2E)-Decenoyl-[acp] <=> NADP + Decanoyl-ACP  (cytosol)
   Genes: ser:SERP0601

30. Crotonoyl-[Acyl-Carrier-Protein] Hydratase, EC 4.2.1.58
   (R)-3-Hydroxybutanoyl-[acyl-carrier protein] <=> H2O + But-2-enoyl-[acyl-carrier protein]  (cytosol)
   Genes: ser:SERP1705

31. 2enoyl-acp reductase (c4:0), EC 1.3.1.9, 2.3.1.86
   Butyryl-ACP + NAD <=> But-2-enoyl-[acyl-carrier protein] + NADH + 2 H+  (cytosol)
   Genes: ser:SERP0601

32. Enoyl-[Acyl-Carrier-Protein] Reductase (Nadph) (N-C4:0), EC 1.3.1.10
   NADPH + 2 H+ + But-2-enoyl-[acyl-carrier protein] <=> NADP + Butyryl-ACP  (cytosol)
   Genes: ser:SERP0601

33. Fatty-Acid Synthase, EC 2.3.1.85, 2.3.1.86, 4.2.1.58
   D-3-Hydroxydodecanoyl-[acp] <=> H2O + (2E)-Dodecenoyl-[acp]  (cytosol)
   Genes: ser:SERP1705

34. Trans Dodec-2-Enoyl-[Acp] Reductase, EC 1.3.1.9, 2.3.1.86
   Dodecanoyl-ACP + NAD <=> (2E)-Dodecenoyl-[acp] + NADH + 2 H+  (cytosol)
   Genes: ser:SERP0601

35. Enoyl-[Acyl-Carrier-Protein] Reductase (Nadph) (N-C12:0), EC 1.3.1.10, 1.3.1.39, 2.3.1.85
   NADPH + 2 H+ + (2E)-Dodecenoyl-[acp] <=> NADP + Dodecanoyl-ACP  (cytosol)
   Genes: ser:SERP0601

36. Fatty-Acid Synthase, EC 2.3.1.85, 2.3.1.86, 4.2.1.61
   2 H+ + R-3-hydroxypalmitoyl-acyl-carrierprotein- <=> H2O + (2E)-Hexadecenoyl-[acp]  (cytosol)
   Genes: ser:SERP1705

37. Hexadecanoyl-[Acyl-Carrier Protein:Malonyl-Coa, EC 1.3.1.10, 2.3.1.85
   (2E)-Hexadecenoyl-[acp] + NADPH + H+ <=> hexadecanoyl-acp + NADP  (cytosol)
   Genes: ser:SERP0601

38. 2enoyl-acp reductase (c16:0), EC 1.3.1.9, 2.3.1.86
   NAD + hexadecanoyl-acp <=> NADH + H+ + (2E)-Hexadecenoyl-[acp]  (cytosol)
   Genes: ser:SERP0601

39. Acyl-Coenzyme A Ligase, EC 6.2.1.3
   Palmitate + ATP + CoA => Palmitoyl-CoA + PPi + AMP + H+  (cytosol)
   Genes: sepp:SEB_00265

Genes: ser:SERP1088, ser:SERP1263, ser:SERP1264, ser:SERP1169, ser:SERP1087, ser:SERP1170, ser:SERP0601, ser:SERP0796, ser:SERP0797, jeo:JMA_07160, mfun:GXM21_03100, ftr:NE061598_06615, ser:SERP0847, ser:SERP0201, ser:SERP0568, ser:SERP1705, sepp:SEB_00265

Subsystem: Fatty acid biosynthesis